A KEGG organism pathway
Organism: Alteromonas macleodii Black Sea 11 (Prokaryotes > Bacteria > other Gammaproteobacteria > Alteromonas)
The steps and any description are KEGG's general ones. This genome's genes are matched to them by orthology.

Genes
  rnc (AMBLS11_12260): ribonuclease III [K03685; EC 3.1.26.3]
  AMBLS11_02215: oligoribonuclease [K13288; EC 3.1.-.-]

The pathway described above: Ribosome biogenesis in eukaryotes - Alteromonas macleodii Black Sea 11
KEGG pathway amk03008
Class: Genetic Information Processing > Translation
